Generated by homology with MetaCyc database (JunGeng/Microbiota-D3): 4-deoxy-L-threo-hex-4-enopyranuronate degradation
Organism: Holdemania filiformis DSM 12042
4 reactions and 6 genes.

- 2-dehydro-3-deoxy-D-gluconate + ATP => 2-dehydro-3-deoxy-D-gluconate 6-phosphate + ADP + H+ in the system. 2-keto-3-deoxygluconate kinase;2-dehydro-3-deoxygluconokinase;2-keto-3-deoxy-gluconate kinase;2-dehydro-3-deoxy-D-gluconate kinase;2-dehydro-3-deoxygluconate kinase (EC 2.7.1.178, 2.7.1.45), encoded by WP_006057319.1.
- 2-dehydro-3-deoxy-D-gluconate 6-phosphate => D-glyceraldehyde 3-phosphate + pyruvate in the system. 2-dehydro-3-deoxy-D-gluconate-6-phosphate aldolase;2-keto-3-deoxygluconate 6-phosphate aldolase;2-dehydro-3-deoxy-phosphogluconate aldolase;2-dehydro-3-deoxy-D-gluconate-6-phosphate D-glyceraldehyde-3-phosphate-lyase (pyruvate-forming) (EC 4.1.2.55, 4.1.2.14), encoded by WP_039863543.1.
- 5-dehydro-4-deoxy-D-glucuronate <=> 3-deoxy-D-glycero-2,5-hexodiulosonate in the system. 5-dehydro-4-deoxy-D-glucuronate isomerase;4-deoxy-L-threo-5-hexosulose-uronate ketol-isomerase (EC 5.3.1.17), encoded by WP_006058694.1 or WP_039865413.1.
- 2-dehydro-3-deoxy-D-gluconate + NAD+ <=> 3-deoxy-D-glycero-2,5-hexodiulosonate + NADH + H+ in the system. 2,5-didehydro-3-deoxy-L-galactonate 5-reductase;2-dehydro-3-deoxy-D-gluconate 5-dehydrogenase;2-keto-3-deoxy-D-gluconate dehydrogenase (EC 1.1.1.127), encoded by WP_006061286.1 or WP_156788858.1.